lysine synthesis in an organism or community that the file does not name
Subsystem of Model Exported from COBRA Toolbox (emilpaulitz/PCM), a genome-scale metabolic model of an organism or community that the file does not name. It holds 4 reactions and 4 genes.

1. Tetrahydrodipicolinate synthase, EC 4.3.3.7
   Pyruvate + Aspartate 4-semialdehyde + 0.020126 prot_G00453 -> H2O, water + H+, proton + (2S,4S)-4-Hydroxy-2,3,4,5-tetrahydrodipicolinate  (chloroplast)
   Genes: ATAre_2_2G44220

2. DAP aminotransferase, EC 2.6.1.83
   H2O, water + Glutamate + H+, proton + 2,3,4,5-Tetrahydrodipicolinate + 0.614254 prot_G01070 -> alpha-Ketoglutarate, 2-Oxoglutarate + Diaminopimelate  (chloroplast)
   Genes: ATAre_2_4G40540

3. DAP decarboxylase, EC 4.1.1.20
   H+, proton + meso-Diaminopimelate + 0.795421 prot_G00940 -> CO2, carbon dioxide + Lysine  (chloroplast)
   Genes: ATAre_2_3G23380

4. DAP decarboxylase, EC 4.1.1.20
   H+, proton + meso-Diaminopimelate + 0.804402 prot_G01304 -> CO2, carbon dioxide + Lysine  (chloroplast)
   Genes: ATAre_2_5G20050

Genes: ATAre_2_4G40540, ATAre_2_3G23380, ATAre_2_5G20050, ATAre_2_2G44220